Recon3_3 (opencobra/COBRA.papers): Steroid Metabolism
Organism: Homo sapiens
92 reactions and 55 genes.
The model file names no subsystems; reactions are grouped by the subsystem or pathway that their identifiers have in BiGG, VMH, KEGG or MetaCyc, so a group may be only a fragment of its pathway.

1. 5Alpha-Dihydrotestosterone Sulfotransferase (5ADTSTSTERONESULT), EC 2.8.2.2
   3'-Phosphoadenylyl Sulfate + 17Beta-Hydroxy-5Alpha-Androstan-3-One -> H+ + Adenosine 3,5-Bismonophosphate + 5Alpha-Dihydrotestosterone Sulfate  (cytosol)
   Genes: SULT2A1 or SULT1A3
   Evidence: PMID 1588921, 16399349

2. Steroid Sulfotransferase (CHSTEROLSULT), EC 2.8.2.2
   3'-Phosphoadenylyl Sulfate + Cholesterol -> H+ + Adenosine 3,5-Bismonophosphate + Cholesterol Sulfate  (cytosol)
   Genes: SULT2B1 or SULT1A3
   Evidence: PMID 12145317, 9799594

3. 11-Beta-Hydroxysteroid Dehydrogenase Type 1 (HSD11B1r), EC 1.1.1.146
   H+ + NADPH + Cortisone <-> NADP+ + Cortisol  (endoplasmic reticulum)
   Genes: HSD11B1 or HSD11B1
   Evidence: PMID 11673786, 15466942, 7859916

4. 11-Beta-Hydroxysteroid Dehydrogenase Type 2 (HSD11B2r), EC 1.1.1.27
   H+ + NADH + Cortisone <-> NAD+ + Cortisol  (endoplasmic reticulum)
   Genes: HSD11B2
   Evidence: PMID 11673786, 15466942, 7859916

5. RE2768 (RE2768R), EC 2.3.1.65
   H+ + NADPH + Cortisol -> Acetaldehyde + H2O + NADP+ + 11Beta-Hydroxyandrost-4-Ene-3,17-Dione  (endoplasmic reticulum)
   Genes: CYP17A1
   Evidence: PMID 10049998

6. 3 Beta-Hydroxysteroid Dehydrogenase/Delta 5->4-Isomerase Type I (HSD3B11), EC 5.3.3.1
   NAD+ + Pregnenolone -> H+ + NADH + Progesterone  (cytosol)
   Genes: HSD3B1
   Evidence: PMID 16023337
   Note: progesterone prduction measured after the incubation of human granulosa cells with pregnenolone

7. Aldo-Keto Reductase Family 1, Member C1 (Chlordecone Reductase (AKR1C1), EC 1.1.1.149
   H+ + NADPH + Progesterone -> NADP+ + (20S)-20-Hydroxypregn-4-En-3-One  (cytosol)
   Genes: AKR1C1
   Evidence: PMID 8486699

8. Steroid 17Alpha-Monooxygenase (HMR_1981), EC 1.14.99.9
   Oxygen + H+ + NADPH + Progesterone -> H2O + NADP+ + 17Alpha-Hydroxyprogesterone  (cytosol)
   Genes: CYP17A1
   Evidence: PMID 10406467

9. RE1096 (RE1096C), EC 2.4.1.17
   Oxygen + NADPH + 17Alpha-Hydroxyprogesterone -> H2O + NADP+ + Acetate + Androst-4-Ene-3,17-Dione  (cytosol)
   Evidence: PMID 10049998, 7578007

10. 17Beta-Estradiol 17-Dehydrogenase (RE2766C), EC 1.1.1.62
   NADP+ + Testosterone <-> H+ + NADPH + Androst-4-Ene-3,17-Dione  (cytosol)
   Genes: RDH8
   Evidence: PMID 10049998

11. Hydroxylation of Androst-4-Ene-3, 17-Dione (AND19ONEc), EC 1.14.14.1
   Oxygen + H+ + NADPH + Androst-4-Ene-3,17-Dione -> H2O + NADP+ + 19-Hydroxyandrost-4-Ene-3,17-Dione  (cytosol)
   Genes: CYP2D6
   Evidence: PMID 21962087
   Note: smiley solution for gap filling

12. Steroid 21-Monooxygenase (HMR_1988), EC 1.14.99.10
   Oxygen + H+ + NADPH + 17Alpha-Hydroxyprogesterone -> 11-Deoxycortisol + H2O + NADP+  (cytosol)
   Genes: CYP21A2 or CYP21A2 or CYP21A2
   Evidence: PMID 3487786, 3038528

13. Steroid, Reduced-Adrenal-Ferredoxin:Oxygen Oxidoreductase (11-Hydroxylating) (HMR_1989), EC 1.14.15.4
   Oxygen + H+ + NADPH + 17Alpha-Hydroxyprogesterone -> H2O + NADP+ + 4-Pregnene-11Beta,17Alpha-Diol-3,20-Dione  (cytosol)
   Genes: CYP11B1 or CYP11B2

14. Steroid, Hydrogen-Donor:Oxygen Oxidoreductase (17-Alpha-Hydroxylating) (HMR_1991), EC 1.14.99.9
   H2O + NADP+ + 4-Pregnene-11Beta,17Alpha-Diol-3,20-Dione -> Oxygen + H+ + NADPH + 11Beta-Hydroxyprogesterone  (cytosol)
   Genes: CYP17A1

15. 11Beta-Hydroxyprogesterone, Hydrogen-Donor:Oxygen Oxidoreductase (21-Hydroxylating) (HMR_1992), EC 1.14.99.10
   Oxygen + H+ + NADPH + 11Beta-Hydroxyprogesterone -> H2O + NADP+ + Corticosterone  (cytosol)
   Genes: CYP21A2 or CYP21A2 or CYP21A2

16. Progesterone, Reduced Ferredoxin:Oxygen Oxidoreductase (11-Hydroxylating) (HMR_1993), EC 1.14.15.4
   Oxygen + H+ + NADPH + Progesterone -> H2O + NADP+ + 11Beta-Hydroxyprogesterone  (cytosol)
   Genes: CYP11B1 or CYP11B2

17. Transferred to 1.3.1.30 And 1.3.1.22 (HMR_2002)
   NADP+ + 5Alpha-Pregnane-3,20-Dione <-> H+ + NADPH + Progesterone  (cytosol)

18. Steroid 21-Monooxygenase (HMR_2007), EC 1.14.99.10
   Oxygen + H+ + NADPH + Progesterone -> 11-Deoxycorticosterone + H2O + NADP+  (cytosol)
   Genes: CYP21A2 or CYP21A2 or CYP21A2
   Evidence: PMID 3487786, 3038528

19. 3 Beta-Hydroxysteroid Dehydrogenase/Delta 5->4-Isomerase Type I (HSD3B11r), EC 5.3.3.1
   NAD+ + Pregnenolone -> H+ + NADH + Progesterone  (endoplasmic reticulum)
   Genes: HSD3B2
   Evidence: PMID 16023337
   Note: progesterone prduction measured after the incubation of human granulosa cells with pregnenolone

20. Cytochrome P450 17A1 (P45017A3r), EC 1.14.99.9
   Oxygen + H+ + NADPH + Progesterone -> H2O + NADP+ + 17Alpha-Hydroxyprogesterone  (endoplasmic reticulum)
   Genes: CYP17A1
   Evidence: PMID 7893148
   Note: ER inferred from lit ref  - RETURN AND CHECK AFTER DEEPER LIT SEARCH NJ. Kinetic studies conducted with recombinant e.coli transfected with human p450c17 with progesterone used as substrate and 17alpha-hydroxyprogesterone formation quantified

21. Cytochrome P450 17A1 (P45017A4r), EC 1.14.99.9
   0.5 Oxygen + H+ + NADPH + 17Alpha-Hydroxyprogesterone -> Acetaldehyde + H2O + NADP+ + Androst-4-Ene-3,17-Dione  (endoplasmic reticulum)
   Genes: CYP17A1
   Evidence: PMID 12915666
   Note: ER noted in locuslink ref - RETURN AND CHECK AFTER DEEPER LIT SEARCH NJ. Kinetic parameters quantified using microsomal proteins from fetal testicular tissue with tritiated hydroxy-progesterone as substrate

22. 17-Beta-Hydroxysteroid Dehydrogenase (HSD17B2r), EC 1.1.1.62
   H+ + NADH + Androst-4-Ene-3,17-Dione -> NAD+ + Testosterone  (endoplasmic reticulum)
   Genes: HSD17B2
   Evidence: PMID 8099587
   Note: microsomal NAD as cofactor HSD type 2 recheck/confirm comparmentalization - type 1: cytosol, types 2,3: microsomes NJ

23. Aromatase (P45019A2r), EC 1.14.14.1
   2 Oxygen + NADPH + Testosterone -> 2 H2O + NADP+ + Estradiol + Formate  (endoplasmic reticulum)
   Genes: CYP19A1 or CYP19A1
   Evidence: PMID 2208160
   Note: human aromatase cDNA transfected cell lines used and kinetic properties described with tritiated androstenedione as substrate

24. Cytochrome P450 1B1 (P4501B1r), EC 1.14.14.1
   Oxygen + H+ + NADPH + Estradiol -> H2O + NADP+ + 4-Hydroxyestradiol  (endoplasmic reticulum)
   Genes: CYP1B1 or CYP3A4
   Evidence: PMID 15579107, 8910454
   Note: _4 hydroxylation of 17 beta estradiol NJ

25. UDP-Glucuronosyltransferase 1-10 Precursor, Microsomal (UGT1A6r), EC 2.4.1.17
   Estradiol + Uridine-5'-Diphosphate-Glucuronate -> 17Beta-Estradiol 3-Glucosiduronic Acid + Uridine Diphosphate  (endoplasmic reticulum)
   Genes: UGT1A10 or UGT1A8
   Evidence: PMID 15117964, 9295054

26. UDP-Glucuronosyltransferase 1-10 Precursor, Microsomal (UGT1A10r), EC 2.4.1.17
   Bilirubin + Uridine-5'-Diphosphate-Glucuronate <-> Mono(Glucosyluronic Acid)Bilirubin + Uridine Diphosphate  (endoplasmic reticulum)
   Genes: UGT1A8
   Evidence: PMID 7945246
   Note: bil is taken up by cell - made reversible (actual measurements of deltaG/reversibility not described in literature currently) NJ. rate of estradiol (alpha and beta) glucuronidation by human bilirubin UGT quantified

27. ESTRr
   Oxygen + H+ + NADPH + Estradiol -> H2O + NADP+ + Estriol  (endoplasmic reticulum)

28. UDP-Glucuronosyltransferase 1-10 Precursor, Microsomal (UGT1A8r), EC 2.4.1.17
   Estriol + Uridine-5'-Diphosphate-Glucuronate -> 16-Glucuronide-Estriol + Uridine Diphosphate  (endoplasmic reticulum)
   Genes: UGT2B4 or UGT1A10 or UGT2B28 or UGT1A8
   Evidence: PMID 11300766, 15117964, 8333863, 9295054

29. Cytochrome P450 P450 3A43 (P4503A43r), EC 1.14.14.1
   Oxygen + H+ + NADPH + Testosterone -> H2O + NADP+ + W Hydroxy Testosterone  (endoplasmic reticulum)
   Genes: CYP3A43 or CYP3A43 or CYP3A43
   Evidence: PMID 15579107
   Note: omega hydroxylation of testosterone NJ

30. Cytochrome P450 P450 3A7 (P4503A7r), EC 1.14.14.1
   Oxygen + H+ + NADPH + Testosterone -> 6-Beta-Hydroxy Testosterone + H2O + NADP+  (endoplasmic reticulum)
   Genes: CYP3A7
   Evidence: PMID 15579107, 2722762
   Note: _3 beta hydroxylation of testosterone NJ

31. 3-Oxo-5-Alpha-Steroid 4-Dehydrogenase (SR5ARr), EC 1.3.99.5
   H+ + NADPH + Testosterone -> 17Beta-Hydroxy-5Alpha-Androstan-3-One + NADP+  (endoplasmic reticulum)
   Genes: SRD5A2 or SRD5A1
   Evidence: PMID 2339109
   Note: there are actually two types, but the difference between them lies in optimal pH function - grouped as one reaction at his point to eliminate redundancy. NADP known to be cofactor NJ. human 5alpha-HSD activity determined in transfected COS cells using C-14 labelled testosterone as substrate

32. UDP-Glucuronosyltransferase 1-10 Precursor, Microsomal (UGT1A9r), EC 2.4.1.17
   17Beta-Hydroxy-5Alpha-Androstan-3-One + Uridine-5'-Diphosphate-Glucuronate -> 5Alpha-Dihydrotestosterone Glucuronide + Uridine Diphosphate  (endoplasmic reticulum)
   Genes: UGT2B28
   Evidence: PMID 11300766

33. UDP-Glucuronosyltransferase 1-10 Precursor, Microsomal (UGT1A4r), EC 2.4.1.17
   Testosterone + Uridine-5'-Diphosphate-Glucuronate -> Uridine Diphosphate + Testosterone 3-Glucosiduronic Acid  (endoplasmic reticulum)
   Genes: UGT1A10 or UGT2B28 or UGT1A8
   Evidence: PMID 11300766, 15117964, 9295054

34. Aromatase (P45019A1r), EC 1.14.14.1
   2 Oxygen + NADPH + Androst-4-Ene-3,17-Dione -> 2 H2O + NADP+ + Estrone + Formate  (endoplasmic reticulum)
   Genes: CYP19A1 or CYP19A1
   Evidence: PMID 16322257
   Note: Kinetic parameters determined for wild type aromatase and allozymes with tritiated androstenedione as substrate

35. Testicular 17-Beta-Hydroxysteroid Dehydrogenase (HSD17B7r), EC 1.1.1.62
   H+ + NADPH + Estrone -> NADP+ + Estradiol  (endoplasmic reticulum)
   Genes: HSD17B7
   Evidence: PMID 12732193
   Note: Recombinant cDNA from human granulosa cells were purified and used in an enzyme assay, Km and Kcat values quantified

36. 17-Beta-Hydroxysteroid Dehydrogenase (HSD17B8r), EC 1.1.1.62
   H+ + NADH + Estrone -> NAD+ + Estradiol  (endoplasmic reticulum)
   Genes: HSD17B2
   Evidence: PMID 8099587
   Note: microsomal NAD as cofactor HSD type 2 recheck/confirm comparmentalization - type 1: cytosol, types 2,3: microsomes NJ

37. UDP-Glucuronosyltransferase 1-10 Precursor, Microsomal (UGT1A1r), EC 2.4.1.17
   Estrone + Uridine-5'-Diphosphate-Glucuronate -> Estrone 3-Glucosiduronic Acid + Uridine Diphosphate  (endoplasmic reticulum)
   Genes: UGT1A10 or UGT1A8
   Evidence: PMID 15117964, 9295054

38. 17Beta-Estradiol 17-Dehydrogenase (HMR_2041), EC 1.1.1.62, 1.1.1.64
   H+ [cytosol] + NADPH [endoplasmic reticulum] + Estrone [endoplasmic reticulum] -> NADP+ [endoplasmic reticulum] + Estradiol [endoplasmic reticulum]
   Genes: HSD17B6 or HSD17B2 or HSD17B7P2 or HSD17B1 or HSD17B8 or HSD17B7 or HSD17B12 or HSD17B11 or HSD17B8 or HSD17B8 or HSD17B8 or HSD17B8 or HSD17B8
   Evidence: PMID 19027824

39. 3-Oxo-5-Alpha-Steroid 4-Dehydrogenase (SR5AR2r), EC 1.3.99.5
   H+ + NADPH + Androst-4-Ene-3,17-Dione -> NADP+ + 5Alpha-Androstane-3,17-Dione  (endoplasmic reticulum)
   Genes: SRD5A1 or SRD5A2
   Evidence: PMID 14643063
   Note: see PMID: 14643063 there are actually two types, but the difference between them lies in optimal pH function - grouped as one reaction at his point to eliminate redundancy. NADP known to be cofactor NJ

40. 3 Alpha-Hydroxysteroid Dehydrogenase (Type 3) (HSD3A1r), EC 1.1.1.225
   H+ + NADH + 5Alpha-Androstane-3,17-Dione <-> Androsterone + NAD+  (endoplasmic reticulum)
   Genes: AKR1C4
   Evidence: PMID 14643063, 7650035
   Note: Microsomal rxn see PMID: 14643063 substrate specificity still not clear (nad vs nadp) NJ

41. 17-Beta-Hydroxysteroid Dehydrogenase (Type 7) (HSD17B9r), EC 1.1.1.62
   1.5 Oxygen + Androsterone + H+ + NADPH -> 2 H2O + NADP+ + 16Alpha-Hydroxydehydroepiandrosterone  (endoplasmic reticulum)
   Genes: HSD17B7
   Evidence: PMID 14643063
   Note: see PMID: 14643063 inferred use of O2 for oxidation - biochemical details have not yet been experimentally elucidated NJ

42. 3 Beta-Hydroxysteroid Dehydrogenase Type 1 (HSD3B2r), EC 1.1.1.62
   H+ + NADH + 16Alpha-Hydroxydehydroepiandrosterone -> H2O + NAD+ + 5Alpha-Androstane-3,17-Dione  (endoplasmic reticulum)
   Genes: HSD3B2
   Evidence: PMID 11384872, 14643063
   Note: see PMID: 14643063 specific cofactors/etc have not yet been determined - largely inferred NJ

43. 3 Alpha-Hydroxysteroid Dehydrogenase (Type 3) (HSD3A2r), EC 1.1.1.225
   H+ + NADPH + 5Alpha-Androstane-3,17-Dione <-> Androsterone + NADP+  (endoplasmic reticulum)
   Genes: AKR1C4
   Evidence: PMID 14643063, 7650035
   Note: Microsomal rxn see PMID: 14643063 substrate specificity still not clear (nad vs nadp) NJ

44. UDP-Glucuronosyltransferase 1-10 Precursor, Microsomal (UGT1A3r), EC 2.4.1.17
   Androsterone + Uridine-5'-Diphosphate-Glucuronate -> Androsterone 3-Glucosiduronic Acid + Uridine Diphosphate  (endoplasmic reticulum)
   Genes: UGT2B7 or UGT1A10 or UGT2B28 or UGT1A8 or UGT2B17
   Evidence: PMID 11300766, 14643063, 15117964, 9295054

45. 3 Beta-Hydroxysteroid Dehydrogenase Type 1 (HSD3B3r)
   H+ + NADPH + 16Alpha-Hydroxydehydroepiandrosterone -> H2O + NADP+ + 5Alpha-Androstane-3,17-Dione  (endoplasmic reticulum)
   Genes: HSD3B2
   Evidence: PMID 11384872, 14643063
   Note: see PMID: 14643063 specific cofactors/etc have not yet been determined - largely inferred NJ

46. Testicular 17-Beta-Hydroxysteroid Dehydrogenase (HSD17B3r), EC 1.1.1.62
   H+ + NADPH + Androst-4-Ene-3,17-Dione -> NADP+ + Testosterone  (endoplasmic reticulum)
   Genes: HSD17B3
   Evidence: PMID 12429500
   Note: Human kidney cell line used and Km/Vmax quantified

47. Steroid 21-Hydroxylase (P45021A2r), EC 1.14.99.10
   Oxygen + H+ + NADPH + 17Alpha-Hydroxyprogesterone -> 11-Deoxycortisol + H2O + NADP+  (endoplasmic reticulum)
   Genes: CYP21A2
   Evidence: PMID 16541276, 18381579, 18381580
   Note: aka CYP21B NJ. human cyp21a2 kinetic activity characterised in transfected cos-1 cells with tritiated hydroxy-progesterone and progesterone as substrates

48. Steroid 21-Hydroxylase (P45021A1r), EC 1.14.99.10
   Oxygen + H+ + NADPH + Progesterone -> 11-Deoxycorticosterone + H2O + NADP+  (endoplasmic reticulum)
   Genes: CYP21A2
   Evidence: PMID 16541276, 18381579, 18381580
   Note: aka CYP21B NJ. human cyp21a2 kinetic activity characterised in transfected cos-1 cells with tritiated hydroxy-progesterone and progesterone as substrates

49. Cytochrome P450 11A1, Mitochondrial [Precursor] (P45011A1m), EC 1.14.15.67
   2 Oxygen + H+ + NADPH + Cholesterol -> 2 H2O + NADP+ + 4-Methylpentanal + Pregnenolone  (mitochondrion)
   Genes: CYP11A1
   Evidence: PMID 16232916
   Note: reaction sequence mx steps, grouped into single reaction uses adrenal ferredoxin NJ

50. Steroid 11-Beta-Hydroxylase (P45011B11m), EC 1.14.15.4
   11-Deoxycorticosterone + Oxygen + H+ + NADPH -> H2O + NADP+ + Corticosterone  (mitochondrion)
   Genes: CYP11B1
   Evidence: PMID 1741400
   Note: Characterization of cyp11b1 activity in transfected cos-7 cells using 11-deoxycorticosterone (DOC) as substrate and corticosterone formation quantifed by HPLC

51. Corticosterone 18-Monooxygenase (HMR_2010), EC 1.14.15.5
   Oxygen + H+ + NADPH + Corticosterone -> H2O + NADP+ + 18-Hydroxycorticosterone  (mitochondrion)
   Genes: CYP11B2
   Evidence: PMID 2592361, 2256920

52. Corticosterone 18-Monooxygenase (HMR_2011), EC 1.14.15.5
   Oxygen + H+ + NADPH + 18-Hydroxycorticosterone -> 2 H2O + NADP+ + Aldosterone  (mitochondrion)
   Genes: CYP11B2
   Evidence: PMID 2592361, 2256920

53. Steroid 11-Beta-Hydroxylase (P45011B12m), EC 1.14.15.4
   11-Deoxycortisol + Oxygen + H+ + NADPH -> H2O + NADP+ + Cortisol  (mitochondrion)
   Genes: CYP11B1
   Evidence: PMID 15755848, 1741400
   Note: both PMID's refer to enzymatic data being characterised in transfected (with human cyp11b1) cos-7 cells for the conversion of  11-deoxycortisol to cortisol

54. RE2768 (RE2768M)
   Oxygen + H+ + 2 NADPH + Cortisol -> 2 H2O + 2 NADP+ + Acetate + 11Beta-Hydroxyandrost-4-Ene-3,17-Dione  (mitochondrion)
   Genes: CYP17A1
   Evidence: PMID 10049998

55. Steroid 11-Beta-Hydroxylase (P45011B21m), EC 1.14.15.4
   11-Deoxycorticosterone + 2 Oxygen + H+ + NADPH -> 2 H2O + NADP+ + Aldosterone  (mitochondrion)
   Genes: CYP11B2
   Evidence: PMID 1741400
   Note: Characterization of cyp11b1 activity in transfected cos-7 cells using 11-deoxycorticosterone (DOC) as substrate and quantifying aldosterone production by HPLC

56. Cytochrome P450 17A1 (P45017A1r), EC 1.14.99.9
   Oxygen + H+ + NADPH + Pregnenolone -> H2O + NADP+ + 17Alpha-Hydroxypregnenolone  (endoplasmic reticulum)
   Genes: CYP17A1
   Evidence: PMID 7893148
   Note: cytosolic by default - RETURN AND CHECK AFTER DEEPER LIT SEARCH NJ. Kinetic studies conducted with recombinant e.coli transfected with human p450c17 with pregnenolone as substrate

57. 3 Beta-Hydroxysteroid Dehydrogenase/Delta 5->4-Isomerase Type I (HSD3B13r), EC 5.3.3.1
   NAD+ + 17Alpha-Hydroxypregnenolone -> H+ + NADH + 17Alpha-Hydroxyprogesterone  (endoplasmic reticulum)
   Genes: HSD3B2
   Evidence: PMID 12205101
   Note: Human 3betaHSD type1 recombinantly expressed in baculovirus, kinetic parameters determined using 17alpha-hydroxypregnenolone as substrate and isomerase activity quantified with dehydroepiandrosterone as substrate

58. Cytochrome P450 17A1 (P45017A2r), EC 1.14.99.9
   0.5 Oxygen + H+ + NADPH + 17Alpha-Hydroxypregnenolone -> Acetaldehyde + H2O + NADP+ + 3Beta-Hydroxyandrost-5-En-17-One  (endoplasmic reticulum)
   Genes: CYP17A1
   Evidence: PMID 12915666, 7893148
   Note: ER noted in locuslink ref - RETURN AND CHECK AFTER DEEPER LIT SEARCH NJ. PMID_12915666 quantifies kinetic parameters using microsomal proteins from fetal testicular tissue with tritiated hydroxy-pregnenolone as substrate

59. 3 Beta-Hydroxysteroid Dehydrogenase/Delta 5->4-Isomerase Type I (HSD3B12r), EC 5.3.3.1
   NAD+ + 3Beta-Hydroxyandrost-5-En-17-One -> H+ + NADH + Androst-4-Ene-3,17-Dione  (endoplasmic reticulum)
   Genes: HSD3B2
   Evidence: PMID 12832414
   Note: kinetic studies done with recombinant human cDNA transfected into baculovirus

60. Steroid Sulfotransferase (PRGNLONESULT), EC 2.8.2.2
   3'-Phosphoadenylyl Sulfate + Pregnenolone -> H+ + Adenosine 3,5-Bismonophosphate + Pregnenolone Sulfate  (cytosol)
   Genes: SULT2A1 or SULT2B1 or SULT1A3
   Evidence: PMID 12145317, 9799594

61. Steryl-Sulfatase (STS1r), EC 3.1.6.2
   H2O + 3Beta-Hydroxyandrost-5-En-17-One 3-Sulfate -> H+ + 3Beta-Hydroxyandrost-5-En-17-One + Sulfate  (endoplasmic reticulum)
   Genes: STS
   Evidence: PMID 2668275, 6957717

62. Steryl-Sulfatase (STS2r), EC 3.1.6.2
   H2O + Estrone 3-Sulfate -> H+ + Estrone + Sulfate  (endoplasmic reticulum)
   Genes: STS
   Evidence: PMID 2668275, 6957717

63. Testosterone Sulfotransferase (TSTSTERONESULT), EC 2.8.2.2
   3'-Phosphoadenylyl Sulfate + Testosterone -> H+ + Adenosine 3,5-Bismonophosphate + Testosterone Sulfate  (cytosol)
   Genes: SULT2A1 or SULT2A1 or SULT1A3
   Evidence: PMID 1588921, 16399349

64. UDP-Glucuronosyltransferase 1-10 Precursor, Microsomal (UGT1A2r), EC 2.4.1.17
   Bilirubin + 2 Uridine-5'-Diphosphate-Glucuronate -> Bis(Beta-Glucosyluronate)Bilirubin + 2 Uridine Diphosphate  (endoplasmic reticulum)
   Genes: UGT1A10 or UGT1A8 or UGT1A6 or UGT1A5 or UGT1A9 or UGT1A1 or UGT1A3 or UGT1A7 or UGT1A4
   Evidence: PMID 15117964, 9295054

65. UDP-Glucuronosyltransferase 1-10 Precursor, Microsomal (UGT1A7r), EC 2.4.1.17
   Uridine-5'-Diphosphate-Glucuronate + 3Alpha-Hydroxy-5Beta-Androstan-17-One -> 3Alpha-Hydroxy-5Beta-Androstan-17-One 3-Glucosiduronic Acid + Uridine Diphosphate  (endoplasmic reticulum)
   Genes: UGT1A10 or UGT1A8
   Evidence: PMID 15117964, 9295054

66. RE1096 (RE1096M), EC 2.4.1.17
   Oxygen + NADPH + 17Alpha-Hydroxyprogesterone -> H2O + NADP+ + Acetate + Androst-4-Ene-3,17-Dione  (mitochondrion)
   Genes: CYP17A1
   Evidence: PMID 10049998, 7578007

67. Steryl-Sulfatase (RE1099C), EC 3.1.6.2
   H2O + 17Alpha-Hydroxypregnenolone Sulfate <-> H+ + Sulfate + 17Alpha-Hydroxypregnenolone  (cytosol)
   Genes: STS
   Evidence: PMID 10049998, 1606923

68. 3 Beta-Hydroxysteroid Dehydrogenase/Delta 5->4-Isomerase Type I (HSD3B13), EC 5.3.3.1
   NAD+ + 17Alpha-Hydroxypregnenolone -> H+ + NADH + 17Alpha-Hydroxyprogesterone  (cytosol)
   Genes: HSD3B1
   Evidence: PMID 12205101
   Note: Human 3betaHSD type1 recombinantly expressed in baculovirus, kinetic parameters determined using 17alpha-hydroxypregnenolone as substrate and isomerase activity quantified with dehydroepiandrosterone as substrate

69. RE1134 (RE1134C), EC 2.4.1.17
   Oxygen + NADPH + 17Alpha-Hydroxypregnenolone -> H2O + NADP+ + Acetate + 3Beta-Hydroxyandrost-5-En-17-One  (cytosol)
   Evidence: PMID 10049998, 7578007

70. Dehydroepiandrosterone Sulfotransferase (DHEASULT), EC 2.8.2.2
   3'-Phosphoadenylyl Sulfate + 3Beta-Hydroxyandrost-5-En-17-One -> H+ + Adenosine 3,5-Bismonophosphate + 3Beta-Hydroxyandrost-5-En-17-One 3-Sulfate  (cytosol)
   Genes: SULT1E1 or SULT2A1 or SULT1A3
   Evidence: PMID 11535246, 1588921

71. Steryl-Sulfatase (STS1), EC 3.1.6.2
   H2O + 3Beta-Hydroxyandrost-5-En-17-One 3-Sulfate -> H+ + 3Beta-Hydroxyandrost-5-En-17-One + Sulfate  (cytosol)
   Genes: STS
   Evidence: PMID 2668275, 6957717

72. 17Alpha-Hydroxypregnenolone, Hydrogen-Donor:Oxygen Oxidoreductase (21-Hydroxylating) (HMR_1948), EC 1.14.99.10
   Oxygen + H+ + NADPH + 17Alpha-Hydroxypregnenolone -> H2O + NADP+ + 17Alpha,21-Dihydroxypregnenolone  (cytosol)
   Genes: CYP21A2 or CYP21A2 or CYP21A2

73. 3Beta-Hydroxy-Delta5-Steroid Dehydrogenase (HMR_1949), EC 1.1.1.145, 5.3.3.1
   NAD+ + 17Alpha,21-Dihydroxypregnenolone -> 11-Deoxycortisol + H+ + NADH  (cytosol)
   Genes: HSD3B1 or HSD3B2

74. RE1134 (RE1134M), EC 2.4.1.17
   Oxygen + NADPH + 17Alpha-Hydroxypregnenolone -> H2O + NADP+ + Acetate + 3Beta-Hydroxyandrost-5-En-17-One  (mitochondrion)
   Genes: CYP17A1
   Evidence: PMID 10049998, 7578007

75. RE2768 (RE2768C)
   Oxygen + H+ + 2 NADPH + Cortisol -> 2 H2O + 2 NADP+ + Acetate + 11Beta-Hydroxyandrost-4-Ene-3,17-Dione  (cytosol)
   Evidence: PMID 10049998

76. Formation of 21-Hydroxypregnenolone (21HPRGNLONE), EC 1.14.99.10
   Oxygen + H+ + NADPH + Pregnenolone -> H2O + NADP+ + 21-Hydroxypregnenolone  (cytosol)
   Genes: CYP21A2
   Evidence: PMID 21962087
   Note: smiley solution for gap filling

77. ESTR2r, EC 6.2.1.2
   H+ + NADH + 16Alpha-Hydroxyestrone -> NAD+ + Estriol  (endoplasmic reticulum)

78. HMR 1927 (HMR_1927), EC 1.14.13.-
   Oxygen + H+ + NADPH + Cholesterol -> H2O + NADP+ + Cholest-5-En-3Beta,22R-Diol  (mitochondrion)
   Genes: COQ6 or CYP2E1 or CYP4V2
   Evidence: PMID 9578606, 3024157

79. 22Beta-Hydroxycholesterol:Oxygen Oxidoreductase (Side-Chain-Cleaving) (HMR_1928), EC 1.14.15.16
   Oxygen + H+ + NADPH + Cholest-5-En-3Beta,22R-Diol -> H2O + NADP+ + Cholest-5-En-3Beta,20R,22R-Triol  (mitochondrion)
   Genes: CYP11A1
   Evidence: PMID 3024157, 9578606

80. 20Alpha, 22Beta-Dihydroxycholesterol, Ferredoxin:Oxygen Oxidoreductase (Side-Chain-Cleaving) (HMR_1929), EC 1.14.15.16
   Oxygen + H+ + NADPH + Cholest-5-En-3Beta,20R,22R-Triol -> 2 H2O + NADP+ + 4-Methylpentanal + Pregnenolone  (mitochondrion)
   Genes: CYP11A1
   Evidence: PMID 9578606, 3024157

81. 20Alpha-Hydroxycholesterol, Hydrogen-Donor:Oxygen Oxidoreductase (17-Alpha-Hydroxylating) (HMR_1933), EC 1.14.99.9
   Oxygen + H+ + NADPH + 20-Hydroxycholesterol -> H2O + NADP+ + 17Alpha,20Alpha-Dihydroxycholesterol  (cytosol)
   Genes: CYP17A1

82. Pregnenolone, Hydrogen-Donor:Oxygen Oxidoreductase (21-Hydroxylating) (HMR_1940), EC 1.14.99.10
   Oxygen + H+ + NADPH + Pregnenolone -> H2O + NADP+ + 21-Hydroxypregnenolone  (cytosol)
   Genes: CYP21A2 or CYP21A2 or CYP21A2

83. 3Beta-Hydroxy-Delta5-Steroid Dehydrogenase (HMR_1941), EC 1.1.1.145, 5.3.3.1
   NAD+ + 21-Hydroxypregnenolone -> 11-Deoxycorticosterone + H+ + NADH  (cytosol)
   Genes: HSD3B1 or HSD3B2

84. 3Beta-Hydroxy-Delta5-Steroid Dehydrogenase (HMR_1979), EC 1.1.1.145
   NAD+ + Pregnenolone -> H+ + NADH + Pregn-5-Ene-3,20-Dione  (cytosol)
   Genes: HSD3B1 or HSD3B2
   Evidence: PMID 2243100, 2770297, 1944309, 12832414

85. Steroid Delta-Isomerase (HMR_1980), EC 5.3.3.1
   Pregn-5-Ene-3,20-Dione -> Progesterone  (cytosol)
   Genes: HSD3B1 or HSD3B2
   Evidence: PMID 2243100, 2770297, 1944309, 12832414

86. 21-Deoxycortisol, Hydrogen-Donor:Oxygen Oxidoreductase (21-Hydroxylating) (HMR_1990), EC 1.14.99.10
   H2O + NADP+ + Cortisol -> Oxygen + H+ + NADPH + 4-Pregnene-11Beta,17Alpha-Diol-3,20-Dione  (cytosol)
   Genes: CYP21A2 or CYP21A2 or CYP21A2

87. 11Beta-Hydroxysteroid Dehydrogenase (HMR_1996), EC 1.1.1.146
   NADP+ + Cortisol -> H+ + NADPH + Cortisone  (cytosol)
   Genes: HSD11B1
   Evidence: PMID 1885595

88. 3Alpha, 7Alpha, 12Alpha-Trihydroxy-5Beta-Cholest-24-Enoyl Coenzyme A Hydratase (HMR_1644), EC 4.2.1.107
   H2O + 3Alpha,7Alpha,12Alpha-Trihydroxy-5Beta-Cholest-24-Enoyl Coenzyme A -> (24R,25R)-3Alpha,7Alpha,12Alpha,24-Tetrahydroxy-5Beta-Cholestan-26-Oyl Coenzyme A  (mitochondrion)
   Genes: HSD17B4
   Evidence: PMID 10709654

89. 3-Hydroxyacyl Coenzyme A Dehydrogenase (HMR_1651), EC 1.1.1.35, 1.1.1.211
   NAD+ + (24R,25R)-3Alpha,7Alpha,12Alpha,24-Tetrahydroxy-5Beta-Cholestan-26-Oyl Coenzyme A <-> H+ + NADH + 3A,7A,12A-Trihydroxy-5B-24-Oxocholestanoyl Coenzyme A  (mitochondrion)
   Genes: HSD17B10 or HADHA or HADH
   Evidence: PMID 10709654

90. Estrogen Sulfotransferase (ESTSULT), EC 2.8.2.4
   3'-Phosphoadenylyl Sulfate + Estrone -> H+ + Adenosine 3,5-Bismonophosphate + Estrone 3-Sulfate  (cytosol)
   Genes: SULT1E1 or SULT1A1 or SULT1A1 or SULT1A1 or SULT1A1 or SULT1A1 or SULT1A3
   Evidence: PMID 11535246, 8185618

91. Steryl-Sulfatase (STS2), EC 3.1.6.2
   H2O + Estrone 3-Sulfate -> H+ + Estrone + Sulfate  (cytosol)
   Genes: STS
   Evidence: PMID 2668275, 6957717

92. Testicular 17-Beta-Hydroxysteroid Dehydrogenase (HSD17B1), EC 1.1.1.62
   H+ + NADPH + Estrone <-> NADP+ + Estradiol  (cytosol)
   Genes: HSD17B1 or HSD17B8
   Evidence: PMID 12943747
   Note: direct enzymatic rates quantified in human brain tissue

Genes: SULT2A1, SULT1A3, AKR1C1, SULT2B1, SULT1E1, SULT1A1, HSD11B1, HSD11B2, HSD17B1, HSD17B8, HSD17B2, HSD17B7, AKR1C4, HSD3B1, HSD3B2, CYP11A1, CYP11B1, CYP11B2, CYP17A1, CYP19A1, CYP1B1, CYP3A4, CYP21A2, CYP3A43, CYP3A7, SRD5A1, SRD5A2, STS, UGT1A8, UGT1A10, UGT1A6, UGT1A5, UGT1A9, UGT1A1, UGT1A3, UGT1A7, UGT1A4, UGT2B7, UGT2B28, UGT2B17, UGT2B4, RDH8, HSD17B3, CYP2D6, HSD17B10, HADHA, HADH, COQ6, CYP2E1, CYP4V2, HSD17B6, HSD17B7P2, HSD17B12, HSD17B11, HSD17B4